One subsystem of AGORA2 Acinetobacter baumannii WC 348, a genome-scale metabolic model of Acinetobacter baumannii WC 348, version 2.01: 34 reactions and 20 genes.

1. Ethanolamine ammonia-lyase, EC 4.3.1.7
   Ethanolamine => Acetaldehyde + Ammonium  (cytosol)
   Genes: ACINWC348_RS17235 or ACINWC348_RS17240

2. glucosamine-1-phosphate N-acetyltransferase, EC 2.3.1.157
   Acetyl-CoA + D-Glucosamine 1-phosphate => N-Acetyl-D-glucosamine 1-phosphate + CoA + H+  (cytosol)
   Genes: 903919.3.904_5_4.peg

3. glutamine synthetase (uaaAgld), EC 6.3.1.2
   ATP + Ammonium + Undecaprenyl-diphospho-N-acetylmuramoyl-(N-acetylglucosamine)-L-alanyl-D-glutamyl-L-lysyl-D-alanyl-D-alanine => ADP + H+ + phosphate + Undecaprenyl-diphospho-N-acetylmuramoyl-(N-acetylglucosamine)-L-alanyl-D-glutaminyl-L-lysyl-D-alanyl-D-alanine  (cytosol)
   Genes: ACINWC348_RS18520

4. 3-hydroxybutyryl-CoA dehydrogenase, EC 1.1.1.157
   3-hydroxyadipyl-CoA + NAD+ => 2 H+ + NADH + 3-Oxoadipyl-CoA  (cytosol)

5. Hexadecanoyl(palmitoyl)-glycerol-3-phosphate O-acyltransferase
   Glycerol 3-phosphate + fa6coa,Iso-C16:0 CoA Isohexadecanoyl-CoA <=> 1-hexadecanoyl-sn-glycerol 3-phosphate + CoA  (cytosol)
   Genes: ACINWC348_RS10745

6. phosphoglucosamine mutase, EC 5.4.2.10
   D-Glucosamine 1-phosphate <=> D-Glucosamine 6-phosphate  (cytosol)
   Genes: 903919.3.982_3.peg

7. Polyglycerol-phosphate alpha-glucosyltransferase
   Prenol-45n teichoic acid + 45 UDPglucose <=> 45 H+ + Prenol-45n teichoic acid-glucose substituted + 45 UDP  (cytosol)
   Genes: ACINWC348_RS19975 or ACINWC348_RS15550

8. Stearoyl-glycerol-3-phosphate O-acyltransferase
   Glycerol 3-phosphate + Stearoyl-CoA (n-C18:0CoA) => 1-octadecanoyl-sn-glycerol 3-phosphate + CoA  (cytosol)
   Genes: ACINWC348_RS10745

9. Tetradecanoyl-CoA(myristoyl)-glycerol-3-phosphate O-acyltransferase
   Glycerol 3-phosphate + Tetradecanoyl-CoA (n-C14:0CoA) <=> 1-tetradecanoyl-sn-glycerol 3-phosphate + CoA  (cytosol)
   Genes: ACINWC348_RS10745

10. DTDP-4-Dehydrorhamnose 3, 5-Epimerase, EC 5.1.3.13
   dTDP-4-dehydro-6-deoxy-alpha-D-glucose(2-) => dTDP-4-dehydro-6-deoxy-L-mannose(2-)  (cytosol)
   Genes: ACINWC348_RS20000

11. Myristoyl-lipoteichoic acid synthesis n=24 linked glucose substituted
   Myristoyllipoteichoic acid (n=24), linked, unsubstituted + 24 UDPglucose <=> 24 H+ + Myristoyllipoteichoic acid (n=24), linked, glucose substituted + 24 UDP  (cytosol)
   Genes: ACINWC348_RS19975 or ACINWC348_RS15550

12. Palmitoyl-lipoteichoic acid synthesis n=24 linked glucose substituted
   Palmitoyllipoteichoic acid (n=24), linked, unsubstituted + 24 UDPglucose <=> 24 H+ + Palmitoyllipoteichoic acid (n=24), linked, glucose substituted + 24 UDP  (cytosol)
   Genes: ACINWC348_RS15550 or ACINWC348_RS19975

13. Stearoyl-lipoteichoic acsd synthesis n=24 linked glucose substituted
   Stearoyllipoteichoic acid (n=24), linked, unsubstituted + 24 UDPglucose <=> 24 H+ + Stearoyllipoteichoic acid (n=24), linked, glucose substituted + 24 UDP  (cytosol)
   Genes: ACINWC348_RS15550 or ACINWC348_RS19975

14. Anteisopentadecanoyl-lipoteichoic acid synthesis n=24 linked glucose substituted
   Anteisopentadecanoyllipoteichoic acid (n=24), linked, unsubstituted + 24 UDPglucose <=> Anteisopentadecanoyllipoteichoic acid (n=24), linked, glucose substituted + 24 H+ + 24 UDP  (cytosol)
   Genes: ACINWC348_RS19975 or ACINWC348_RS15550

15. Anteisoheptadecanoyl-lipoteichoic acid synthesis n=24 linked glucose substituted
   Anteisoheptadecanoyllipoteichoic acid (n=24), linked, unsubstituted + 24 UDPglucose <=> Anteisoheptadecanoyllipoteichoic acid (n=24), linked, glucose substituted + 24 H+ + 24 UDP  (cytosol)
   Genes: ACINWC348_RS19975 or ACINWC348_RS15550

16. Isotetradecanoyl-lipoteichoic acid synthesis n=24 linked glucose substituted
   Isotetradecanoyllipoteichoic acid (n=24), linked, unsubstituted + 24 UDPglucose <=> 24 H+ + Isotetradecanoyllipoteichoic acid (n=24), linked, glucose substituted + 24 UDP  (cytosol)
   Genes: ACINWC348_RS15550 or ACINWC348_RS19975

17. Isopentadecanoyl-lipoteichoic acid synthesis n=24 linked glucose substituted
   Isopentadecanoyllipoteichoic acid (n=24), linked, unsubstituted + 24 UDPglucose <=> 24 H+ + Isopentadecanoyllipoteichoic acid (n=24), linked, glucose substituted + 24 UDP  (cytosol)
   Genes: ACINWC348_RS15550 or ACINWC348_RS19975

18. Isohexadecanoyl-lipoteichoic acid synthesis n=24 linked glucose substituted
   Isohexadecanoyllipoteichoic acid (n=24), linked, unsubstituted + 24 UDPglucose <=> 24 H+ + Isohexadecanoyllipoteichoic acid (n=24), linked, glucose substituted + 24 UDP  (cytosol)
   Genes: ACINWC348_RS19975 or ACINWC348_RS15550

19. Isoheptadecanoyl-lipoteichoic acid synthesis n=24 linked glucose substituted
   Isoheptadecanoyllipoteichoic acid (n=24), linked, unsubstituted + 24 UDPglucose <=> 24 H+ + Isoheptadecanoyllipoteichoic acid (n=24), linked, glucose substituted + 24 UDP  (cytosol)
   Genes: ACINWC348_RS15550 or ACINWC348_RS19975

20. UDP-N-acetylenolpyruvoylglucosamine reductase, EC 1.1.1.158
   H+ + NADPH + UDP-N-acetyl-3-O-(1-carboxyvinyl)-D-glucosamine => NADP+ + UDP-N-acetylmuramate  (cytosol)
   Genes: ACINWC348_RS16910

21. UDP-N-acetylmuramoyl-L-alanine synthetase, EC 6.3.2.8
   L-alanine + ATP + UDP-N-acetylmuramate => ADP + H+ + phosphate + UDP-N-acetylmuramoyl-L-alanine  (cytosol)
   Genes: ACINWC348_RS09465

22. UDP-N-acetylmuramoyl-L-alanyl-D-glutamate synthetase, EC 6.3.2.9
   ATP + D-Glutamate + UDP-N-acetylmuramoyl-L-alanine => ADP + H+ + phosphate + UDP-N-acetylmuramoyl-L-alanyl-D-glutamate  (cytosol)
   Genes: ACINWC348_RS16670

23. UDP-N-acetylmuramoyl-L-alanyl-D-glutamyl-meso-2,6-diaminopimelate synthetase, EC 6.3.2.13
   meso-2,6-Diaminoheptanedioate + ATP + UDP-N-acetylmuramoyl-L-alanyl-D-glutamate => ADP + H+ + phosphate + UDP-N-acetylmuramoyl-L-alanyl-D-gamma-glutamyl-meso-2,6-diaminopimelate  (cytosol)
   Genes: ACINWC348_RS10205

24. UDP-N-acetylmuramoyl-L-alanyl-D-glutamyl-meso-2,6-diaminopimeloyl-D-alanyl-D-alanine synthetase, EC 6.3.2.15
   D-Alanyl-D-alanine + ATP + UDP-N-acetylmuramoyl-L-alanyl-D-gamma-glutamyl-meso-2,6-diaminopimelate => ADP + H+ + phosphate + UDP-N-acetylmuramoyl-L-alanyl-D-glutamyl-meso-2,6-diaminopimeloyl-D-alanyl-D-alanine  (cytosol)

25. phospho-N-acetylmuramoyl-pentapeptide-transferase (meso-2,6-diaminopimelate), EC 2.7.8.13
   Undecaprenyl phosphate + UDP-N-acetylmuramoyl-L-alanyl-D-glutamyl-meso-2,6-diaminopimeloyl-D-alanyl-D-alanine => Undecaprenyl-diphospho-N-acetylmuramoyl-L-alanyl-D-glutamyl-meso-2,6-diaminopimeloyl-D-alanyl-D-alanine + UMP  (cytosol)
   Genes: ACINWC348_RS10215

26. UDP-N-acetylglucosamine-N-acetylmuramyl-(pentapeptide)pyrophosphoryl-undecaprenol N-acetylglucosamine transferase, EC 2.4.1.227
   UDP-N-acetyl-alpha-D-glucosamine(2-) + Undecaprenyl-diphospho-N-acetylmuramoyl-L-alanyl-D-glutamyl-meso-2,6-diaminopimeloyl-D-alanyl-D-alanine => H+ + Undecaprenyl-diphospho-N-acetylmuramoyl-(N-acetylglucosamine)-L-ala-D-glu-meso-2,6-diaminopimeloyl-D-ala-D-ala + UDP  (cytosol)
   Genes: ACINWC348_RS09460

27. glutamine synthetase (uaagmda), EC 6.3.1.2
   ATP + Ammonium + Undecaprenyl-diphospho-N-acetylmuramoyl-(N-acetylglucosamine)-L-ala-D-glu-meso-2,6-diaminopimeloyl-D-ala-D-ala => ADP + H+ + phosphate + Undecaprenyl-diphospho-N-acetylmuramoyl-(N-acetylglucosamine)-L-alanyl-D-glutaminyl-meso-2,6-diaminopimeloyl-D-alanyl-D-alanine  (cytosol)
   Genes: ACINWC348_RS18520

28. Peptidoglycan subunit synthesis
   Peptidoglycan polymer (n-1 subunits) + H+ + Undecaprenyl-diphospho-N-acetylmuramoyl-(N-acetylglucosamine)-L-ala-D-glu-meso-2,6-diaminopimeloyl-D-ala-D-ala => Peptidoglycan polymer (n subunits) + CO2 + Undecaprenyl diphosphate  (cytosol)
   Genes: ACINWC348_RS18190 or ACINWC348_RS10230

29. undecaprenyl-diphosphatase, EC 3.6.1.27
   H2O + Undecaprenyl diphosphate => H+ + phosphate + Undecaprenyl phosphate  (cytosol)
   Genes: ACINWC348_RS20660

30. phospho-N-acetylmuramoyl-pentapeptide-transferase (gamma-glutamate), EC 2.7.8.13
   UDP-N-acetylmuramoyl-L-alanyl-gamma-D-glutamyl-L-lysyl-D-alanyl-D-alanine + Undecaprenyl phosphate => Undecaprenyl-diphospho-N-acetylmuramoyl-L-alanyl-gamma-D-glutamyl-L-lysyl-D-alanyl-D-alanine + UMP  (cytosol)
   Genes: ACINWC348_RS10215

31. UDP-N-acetylglucosamine-N-acetylmuramyl-(pentapeptide)pyrophosphoryl-undecaprenol N-acetylglucosamine transferase, EC 2.4.1.227
   Undecaprenyl-diphospho-N-acetylmuramoyl-L-alanyl-gamma-D-glutamyl-L-lysyl-D-alanyl-D-alanine + UDP-N-acetyl-alpha-D-glucosamine(2-) => H+ + Undecaprenyl-diphospho-N-acetylmuramoyl-(N-acetylglucosamine)-L-alanyl-gamma-D-glutamyl-L-lysyl-D-alanyl-D-alanine + UDP  (cytosol)
   Genes: ACINWC348_RS09460

32. glutamine synthetase (uaaGgla), EC 6.3.1.2
   ATP + Ammonium + Undecaprenyl-diphospho-N-acetylmuramoyl-(N-acetylglucosamine)-L-alanyl-gamma-D-glutamyl-L-lysyl-D-alanyl-D-alanine => ADP + H+ + phosphate + Undecaprenyl-diphospho-N-acetylmuramoyl-(N-acetylglucosamine)-L-alanyl-D-isoglutaminyl-L-lysyl-D-alanyl-D-alanine  (cytosol)
   Genes: ACINWC348_RS18520

33. Undecaprenyl diphosphate synthase, EC 2.5.1.31
   Farnesyl diphosphate + 8 Isopentenyl diphosphate => 8 Diphosphate + Undecaprenyl diphosphate  (cytosol)
   Genes: ACINWC348_RS12085

34. URFGTT, EC 2.1.1.-
   2-Octaprenyl-6-methoxy-1,4-benzoquinone + S-Adenosyl-L-methionine => 2-Octaprenyl-3-methyl-6-methoxy-1,4-benzoquinone + S-Adenosyl-L-homocysteine + H+  (cytosol)
   Genes: 903919.3.2101_13.peg

Genes: ACINWC348_RS17235, ACINWC348_RS17240, 903919.3.904_5_4.peg, ACINWC348_RS18520, ACINWC348_RS10745, ACINWC348_RS10215, ACINWC348_RS18190, ACINWC348_RS10230, 903919.3.982_3.peg, ACINWC348_RS19975, ACINWC348_RS15550, ACINWC348_RS20000, ACINWC348_RS10205, ACINWC348_RS09460, ACINWC348_RS16670, ACINWC348_RS09465, ACINWC348_RS16910, ACINWC348_RS20660, ACINWC348_RS12085, 903919.3.2101_13.peg

Subsystem: Cell wall biosynthesis